Pathway: Polyketide sugar unit biosynthesis - Aliivibrio fischeri ES114
KEGG pathway vfi00523
Organism: Aliivibrio fischeri ES114 (Prokaryotes > Bacteria > other Gammaproteobacteria > Aliivibrio)
The steps and any description are KEGG's general ones. This genome's genes are matched to them by orthology.
Class: Metabolism > Metabolism of terpenoids and polyketides

dTDP-L-Rha biosynthesis, Glc-1P => dTDP-L-Rha (module M00793, partly present)
1. D-Glucose 1-phosphate => dTDP-glucose. dTTP + D-Glucose 1-phosphate <=> Diphosphate + dTDP-glucose (R02328, EC 2.7.7.24). Catalysed by glucose-1-phosphate thymidylyltransferase: rffH (VF_0167).
2. dTDP-glucose => dTDP-4-oxo-6-deoxy-D-glucose. dTDP-glucose <=> dTDP-4-oxo-6-deoxy-D-glucose + H2O (R06513, EC 4.2.1.46). Catalysed by dTDP-glucose 4,6-dehydratase: rffG (VF_0166), VF_0186.
3. dTDP-4-oxo-6-deoxy-D-glucose <=> dTDP-4-dehydro-beta-L-rhamnose (R06514, EC 5.1.3.13). Catalysed by dTDP-4-dehydrorhamnose 3,5-epimerase: rfbC (VF_0168).
4. dTDP-4-dehydro-beta-L-rhamnose => dTDP-L-rhamnose. Reaction R02777. No gene is listed for this step.
